One subsystem of Staphylococcus_aureus_subsp._aureus_NCTC_8325_SEED_model (yw595/SEED), a genome-scale metabolic model of Staphylococcus aureus subsp. aureus NCTC 8325: 3 reactions and 2 genes.

1. ATP:D-glucose 6-phosphotransferase, EC 2.7.1.1
   ATP + beta-D-Glucose <=> ADP + beta-D-Glucose 6-phosphate  (cytosol)
   Genes: peg.1594

2. UTP:alpha-D-glucose-1-phosphate uridylyltransferase, EC 2.7.7.9
   UTP + Glucose-1-phosphate <=> PPi + UDP-glucose  (cytosol)
   Genes: peg.2652

3. ATP:D-glucose 6-phosphotransferase, EC 2.7.1.2
   ATP + D-Glucose <=> ADP + D-glucose-6-phosphate  (cytosol)
   Genes: peg.1594

Genes: peg.1594, peg.2652

Subsystem: Sucrose Metabolism